Streptomycin biosynthesis in Haemophilus parainfluenzae ATCC 33392
Subsystem of 888828.3 (emmamglass/ProbioticsAndWomensHealth), a genome-scale metabolic model of Haemophilus parainfluenzae ATCC 33392. It holds 4 reactions and 5 genes.
The model file names no subsystems; reactions are grouped by the subsystem or pathway that their identifiers have in BiGG, VMH, KEGG or MetaCyc, so a group may be only a fragment of its pathway.
Gene identifiers with a prefix, such as hpr:PARA_19580, appear to be sequence matches in KEGG and can belong to other species.

- Inositol 3-phosphate + H2O -> Phosphate + L-Inositol in the cytosol. Myo-Inositol-1(Or 4)-Monophosphatase (EC 3.1.3.25), encoded by hpr:PARA_19580.
- L-Inositol + NAD <-> 2-Inosose + NADH + H+ in the cytosol. myo-Inositol:NAD+ 2-oxidoreductase (EC 1.1.1.18), encoded by acac:EYQ97_04335 or msv:Mesil_2654.
- ATP + D-Glucose <-> ADP + H+ + D-glucose-6-phosphate in the cytosol. Hexokinase (EC 2.7.1.1, 2.7.1.2), encoded by jag:GJA_2998.
- dTDPglucose -> dTDP-4-oxo-6-deoxy-D-glucose + H2O in the cytosol. Dtdp-Glucose 4,6-Dehydratase (EC 4.2.1.46), encoded by hpr:PARA_02720.